Path2Models BMID000000141624: Pentose phosphate pathway
Organism: Caldivirga maquilingensis (strain ATCC 700844 / DSM 13496 / JCM 10307 / IC-167)
26 reactions and 34 genes.
The model assigns no subsystems; reactions are grouped by the KEGG pathway of their KEGG reaction, so a group may be only a fragment of its pathway. Arrows are two-way because the pipeline did not curate directions.

- D-fructofuranose 1,6-bisphosphate(4-) <-> D-glyceraldehyde 3-phosphate + glycerone phosphate in the intracellular. D-fructose-1,6-bisphosphate D-glyceraldehyde-3-phosphate-lyase (glycerone-phosphate-forming) (EC 4.1.2.13), encoded by fbp or CMAQ_RS06470 or MetaCyc_GH9M_1290_MONOMER.
- H2O + NADP(+) + D-glyceraldehyde 3-phosphate <-> 2 H(+) + 3-phospho-D-glycerate + NADPH in the intracellular. D-glyceraldehyde 3-phosphate:NADP+ oxidoreductase (EC 1.2.1.9), encoded by gapN or CMAQ_RS00025 or CMAQ_RS01335 or CMAQ_RS01350 or CMAQ_RS01725 or CMAQ_RS03605 or CMAQ_RS05815.
- sedoheptulose 7-phosphate(2-) + D-glyceraldehyde 3-phosphate <-> D-xylulose 5-phosphate(2-) + D-ribose 5-phosphate in the intracellular. Sedoheptulose-7-phosphate:D-glyceraldehyde-3-phosphate glycolaldehyde transferase (EC 2.2.1.1), encoded by CMAQ_RS10545.
- H(+) + AMP + 5-phosphoribosyl diphosphate <-> ATP + D-ribose 5-phosphate in the intracellular. ATP:D-ribose-5-phosphate diphosphotransferase (EC 2.7.6.1), encoded by prs or MetaCyc_GH9M_500_MONOMER.
- H(+) + ADP + D-ribose 5-phosphate <-> ATP + beta-D-ribose in the intracellular. ATP:D-ribose 5-phosphotransferase (EC 2.7.1.15), encoded by CMAQ_RS00765 or CMAQ_RS01680.
- D-ribulose 5-phosphate(2-) <-> D-ribose 5-phosphate in the intracellular. D-ribose-5-phosphate aldose-ketose-isomerase (EC 5.3.1.20, 5.3.1.6), encoded by rpiA or MetaCyc_GH9M_760_MONOMER.
- alpha-D-ribose 1-phosphate(2-) <-> D-ribose 5-phosphate in the intracellular. D-Ribose 1,5-phosphomutase (EC 5.4.2.2, 5.4.2.7), encoded by glmM.
- D-xylulose 5-phosphate(2-) + D-erythrose 4-phosphate(2-) <-> D-glyceraldehyde 3-phosphate + beta-D-fructofuranose 6-phosphate(2-) in the intracellular. D-Fructose 6-phosphate:D-glyceraldehyde-3-phosphate glycolaldehyde transferase (EC 2.2.1.1), encoded by CMAQ_RS10545.
- pyruvate + D-glyceraldehyde 3-phosphate <-> 2-dehydro-3-deoxy-6-phosphonato-D-gluconate(3-) in the intracellular. 2-dehydro-3-deoxy-D-gluconate-6-phosphate D-glyceraldehyde-3-phosphate-lyase (EC 4.1.2.-, 4.1.2.14), no gene assigned.
- H(+) + 2-dehydro-3-deoxy-6-phosphonato-D-gluconate(3-) + ADP <-> ATP + 2-dehydro-3-deoxy-D-gluconate in the intracellular. ATP:2-dehydro-3-deoxy-D-gluconate 6-phosphotransferase (EC 2.7.1.45), encoded by kdgK or MetaCyc_GH9M_378_MONOMER.
- H2O + 2-dehydro-3-deoxy-D-gluconate <-> D-gluconate in the intracellular. D-gluconate hydro-lyase (2-dehydro-3-deoxy-D-gluconate-forming) (EC 4.2.1.39), encoded by CMAQ_RS00795 or MetaCyc_GH9M_74_MONOMER.
- H2O + D-glucono-1,5-lactone <-> H(+) + D-gluconate in the intracellular. D-Glucono-1,5-lactone lactonohydrolase (EC 3.1.1.17), no gene assigned.
- pyruvate + D-glyceraldehyde <-> 2-dehydro-3-deoxy-D-gluconate in the intracellular. R08570 (EC 4.1.2.-, 4.1.2.14, 4.1.2.21), encoded by MetaCyc_GH9M_956_MONOMER.
- H(+) + D-fructofuranose 1,6-bisphosphate(4-) + ADP <-> ATP + beta-D-fructofuranose 6-phosphate(2-) in the intracellular. ATP:D-fructose-6-phosphate 1-phosphotransferase (EC 2.7.1.11), encoded by CMAQ_RS06475 or fbp or MetaCyc_GH9M_657_MONOMER or MetaCyc_GH9M_1291_MONOMER.
- H2O + D-fructofuranose 1,6-bisphosphate(4-) <-> beta-D-fructofuranose 6-phosphate(2-) + phosphate in the intracellular. D-Fructose-1,6-bisphosphate 1-phosphohydrolase (EC 3.1.3.11), encoded by fbp or CMAQ_RS06475.
- beta-D-fructofuranose 6-phosphate(2-) <-> alpha-D-glucose 6-phosphate(2-) in the intracellular. alpha-D-Glucose 6-phosphate ketol-isomerase (EC 5.3.1.9), encoded by CMAQ_RS10130.
- alpha-D-glucose 6-phosphate(2-) <-> beta-D-glucose 6-phosphate(2-) in the intracellular. alpha-D-Glucose 6-phosphate ketol-isomerase (EC 5.1.3.15, 5.3.1.9), encoded by CMAQ_RS10130.
- beta-D-fructofuranose 6-phosphate(2-) <-> D-arabino-hex-3-ulose 6-phosphate(2-) in the intracellular. D-arabino-hex-3-ulose-6-phosphate isomerase (EC 5.3.1.27), encoded by hxlB.
- D-ribulose 5-phosphate(2-) + formaldehyde <-> D-arabino-hex-3-ulose 6-phosphate(2-) in the intracellular. D-arabino-hex-3-ulose-6-phosphate formaldehyde-lyase (D-ribulose-5-phosphate-forming) (EC 4.1.2.-, 4.1.2.43), encoded by CMAQ_RS09635.
- H(+) + AMP + D-fructofuranose 1,6-bisphosphate(4-) <-> ADP + beta-D-fructofuranose 6-phosphate(2-) in the intracellular. ADP:D-fructose-6-phosphate 1-phosphotransferase (EC 2.7.1.146), encoded by fbp or CMAQ_RS06475.
- H(+) + 2-deoxy-D-ribofuranose 5-phosphate(2-) + ADP <-> ATP + Deoxyribose in the intracellular. R02750 (EC 2.7.1.15), encoded by CMAQ_RS00765 or CMAQ_RS01680.
- H(+) + 2-phospho-D-glycerate + ADP <-> D-glycerate + ATP in the intracellular. ATP:(R)-glycerate 2-phosphotransferase (EC 2.7.1.165, 2.7.1.31), encoded by CMAQ_RS04165 or MetaCyc_GH9M_836_MONOMER.
- H(+) + reduced ferredoxin + D-glycerate <-> oxidized ferredoxin + H2O + D-glyceraldehyde in the intracellular. glyceraldehyde ferredoxin oxidoreductase (EC 1.2.7.5), encoded by CMAQ_RS00025 or CMAQ_RS01335 or CMAQ_RS01725 or CMAQ_RS03605 or CMAQ_RS05815.
- H(+) + NADH(2-) + D-glucono-1,5-lactone <-> beta-D-glucose + NAD(+) in the intracellular. beta-D-Glucose:NAD+ 1-oxoreductase (EC 1.1.1.118, 1.1.1.47), encoded by CMAQ_RS08815.
- H(+) + D-glucono-1,5-lactone + NADPH <-> beta-D-glucose + NADP(+) in the intracellular. beta-D-Glucose:NADP+ 1-oxoreductase (EC 1.1.1.119, 1.1.1.47), encoded by CMAQ_RS08815 or MetaCyc_GH9M_1422_MONOMER or MetaCyc_GH9M_1753_MONOMER.
- beta-D-glucose + dioxygen <-> hydrogen peroxide + D-glucono-1,5-lactone in the intracellular. beta-D-Glucose:oxygen 1-oxidoreductase (EC 1.1.3.4, 1.1.3.5), encoded by CMAQ_RS08815.